# Ubiquinone and other terpenoid-quinone biosynthesis - Yersinia enterocolitica subsp. enterocolitica 8081 (serotype 0:8)
KEGG pathway yen00130
Organism: Yersinia enterocolitica subsp. enterocolitica 8081 (serotype 0:8) (Prokaryotes > Bacteria > Enterobacteria > Yersinia)
Genes are placed on KEGG's reference pathway by orthology. The organism may not use every step.
Class: Metabolism > Metabolism of cofactors and vitamins

Ubiquinone (UQ), also called coenzyme Q, and plastoquinone (PQ) are electron carriers in oxidative phosphorylation and photosynthesis, respectively. The quinoid nucleus of ubiquinone is derived from the shikimate pathway; 4-hydroxybenzoate is directly formed from chorismate in bacteria, while it can be formed from either chorismate or tyrosine in yeast. The following biosynthesis of terpenoid moiety involves reactions of prenylation, decarboxylation, and three hydroxylations alternating with three methylations. The order of these reactions are somewhat different between bacteria and yeast. Phylloquinone (vitamin K1), menaquinone (vitamin K2), and tocopherol (vitamin E) are fat-soluble vitamins. Phylloquinone is a compound present in all photosynthetic plants serving as a cofactor for photosystem I-mediated electron transport. Menaquinone is an obligatory component of the electron-transfer pathway in bacteria.

Menaquinone biosynthesis, chorismate (+ polyprenyl-PP) => menaquinol (module M00116, complete in this genome):
1. Chorismate <=> Isochorismate (R01717, EC 5.4.4.2). Catalysed by menaquinone-specific isochorismate synthase: menF (YE1373).
2. Isochorismate => 2-Succinyl-5-enolpyruvyl-6-hydroxy-3-cyclohexene-1-carboxylate. Isochorismate + 2-Oxoglutarate <=> 2-Succinyl-5-enolpyruvyl-6-hydroxy-3-cyclohexene-1-carboxylate + CO2 (R08165, EC 2.2.1.9). Catalysed by 2-succinyl-5-enolpyruvyl-6-hydroxy-3-cyclohexene-1-carboxylate synthase: menD (YE1375).
3. 2-Succinyl-5-enolpyruvyl-6-hydroxy-3-cyclohexene-1-carboxylate => (1R,6R)-6-Hydroxy-2-succinylcyclohexa-2,4-diene-1-carboxylate. 2-Succinyl-5-enolpyruvyl-6-hydroxy-3-cyclohexene-1-carboxylate <=> (1R,6R)-6-Hydroxy-2-succinylcyclohexa-2,4-diene-1-carboxylate + Pyruvate (R08166, EC 4.2.99.20). Catalysed by 2-succinyl-6-hydroxy-2,4-cyclohexadiene-1-carboxylate synthase: YE1376.
4. (1R,6R)-6-Hydroxy-2-succinylcyclohexa-2,4-diene-1-carboxylate => 2-Succinylbenzoate. 2-Succinylbenzoate + H2O <=> (1R,6R)-6-Hydroxy-2-succinylcyclohexa-2,4-diene-1-carboxylate (R04031, EC 4.2.1.113). Catalysed by o-succinylbenzoate synthase: menC (YE1378).
5. 2-Succinylbenzoate => 2-Succinylbenzoyl-CoA. ATP + 2-Succinylbenzoate + CoA <=> AMP + Diphosphate + 2-Succinylbenzoyl-CoA (R04030, EC 6.2.1.26). Catalysed by o-succinylbenzoate---CoA ligase: menE (YE1379).
6. 2-Succinylbenzoyl-CoA <=> 1,4-Dihydroxy-2-naphthoyl-CoA. 2-Succinylbenzoyl-CoA <=> 1,4-Dihydroxy-2-naphthoyl-CoA + H2O (R07263, EC 4.1.3.36). Catalysed by naphthoate synthase: menB (YE1377).
7. 1,4-Dihydroxy-2-naphthoyl-CoA => 1,4-Dihydroxy-2-naphthoate. 1,4-Dihydroxy-2-naphthoyl-CoA + H2O <=> 1,4-Dihydroxy-2-naphthoate + CoA (R07262, EC 3.1.2.28). Catalysed by 1,4-dihydroxy-2-naphthoyl-CoA hydrolase: YE2173.
8. 1,4-Dihydroxy-2-naphthoate + all-trans-Polyprenyl diphosphate => Demethylmenaquinol. all-trans-Polyprenyl diphosphate + 1,4-Dihydroxy-2-naphthoate <=> Demethylmenaquinol + Diphosphate + CO2 (R10757, EC 2.5.1.74). Catalysed by 1,4-dihydroxy-2-naphthoate polyprenyltransferase: menA (YE0103).
9. Demethylmenaquinol => Menaquinol. Demethylmenaquinol + S-Adenosyl-L-methionine <=> Menaquinol + S-Adenosyl-L-homocysteine (R09736, EC 2.1.1.163). Catalysed by demethylmenaquinone methyltransferase / 2-methoxy-6-polyprenyl-1,4-benzoquinol methylase: ubiE (YE0256).

Ubiquinone biosynthesis, prokaryotes, chorismate (+ polyprenyl-PP) => ubiquinol (module M00117, complete in this genome):
1. Chorismate <=> 4-Hydroxybenzoate. 4-Hydroxybenzoate + Pyruvate <=> Chorismate (R01302, EC 4.1.3.40). Catalysed by chorismate lyase: ubiC (YE3859).
2. 4-Hydroxybenzoate + all-trans-Polyprenyl diphosphate => 4-Hydroxy-3-polyprenylbenzoate. all-trans-Polyprenyl diphosphate + 4-Hydroxybenzoate <=> 4-Hydroxy-3-polyprenylbenzoate + Diphosphate (R05000, EC 2.5.1.39). Catalysed by 4-hydroxybenzoate polyprenyltransferase: ubiA (YE3858).
3. 4-Hydroxy-3-polyprenylbenzoate => 2-Polyprenylphenol. 2-Polyprenylphenol + CO2 <=> 4-Hydroxy-3-polyprenylbenzoate (R04985, EC 4.1.1.98). Catalysed by 4-hydroxy-3-polyprenylbenzoate decarboxylase: YE0265; flavin prenyltransferase: ubiX (YE1317).
4. 2-Polyprenylphenol => 2-Polyprenyl-6-hydroxyphenol. 2-Polyprenylphenol + NADPH + H+ + Oxygen <=> 2-Polyprenyl-6-hydroxyphenol + NADP+ + H2O (R08768, EC 1.14.13.240). Catalysed by 2-polyprenylphenol 6-hydroxylase: visC (YE3394).
5. 2-Polyprenyl-6-hydroxyphenol => 2-Polyprenyl-6-methoxyphenol. 2-Polyprenyl-6-hydroxyphenol + S-Adenosyl-L-methionine <=> 2-Polyprenyl-6-methoxyphenol + S-Adenosyl-L-homocysteine (R08769, EC 2.1.1.222). Catalysed by 2-polyprenyl-6-hydroxyphenyl methylase / 3-demethylubiquinone-9 3-methyltransferase: ubiG (YE1394).
6. 2-Polyprenyl-6-methoxyphenol => 2-Methoxy-6-all-trans-polyprenyl-1,4-benzoquinol. 2-Polyprenyl-6-methoxyphenol + Oxygen <=> 2-Methoxy-6-all-trans-polyprenyl-1,4-benzoquinol + H2O (R12658, EC 1.14.13.-). Catalysed by 2-octaprenyl-6-methoxyphenol hydroxylase: ubiH (YE3395).
7. 2-Methoxy-6-all-trans-polyprenyl-1,4-benzoquinol => 5-Methoxy-2-methyl-3-(all-trans-polyprenyl)benzene-1,4-diol. S-Adenosyl-L-methionine + 2-Methoxy-6-all-trans-polyprenyl-1,4-benzoquinol <=> S-Adenosyl-L-homocysteine + 5-Methoxy-2-methyl-3-(all-trans-polyprenyl)benzene-1,4-diol (R09737, EC 2.1.1.201). Catalysed by demethylmenaquinone methyltransferase / 2-methoxy-6-polyprenyl-1,4-benzoquinol methylase: ubiE.
8. 5-Methoxy-2-methyl-3-(all-trans-polyprenyl)benzene-1,4-diol => 3-Demethylubiquinol. 5-Methoxy-2-methyl-3-(all-trans-polyprenyl)benzene-1,4-diol + Reduced acceptor + Oxygen <=> 3-Demethylubiquinol + Acceptor + H2O (R12067, EC 1.14.99.60). Catalysed by 3-demethoxyubiquinol 3-hydroxylase: ubiF (YE2984).
9. 3-Demethylubiquinol => Ubiquinol. S-Adenosyl-L-methionine + 3-Demethylubiquinol <=> S-Adenosyl-L-homocysteine + Ubiquinol (R12657, EC 2.1.1.64). Catalysed by 2-polyprenyl-6-hydroxyphenyl methylase / 3-demethylubiquinone-9 3-methyltransferase: ubiG.

Ubiquinone biosynthesis, O2-independent, prokaryotes, chorismate (+ polyprenyl-PP) => ubiquinol (module M00989, complete in this genome):
1. Chorismate <=> 4-Hydroxybenzoate. Reaction R01302 (ubiC), as in step 1 of module M00117.
2. 4-Hydroxybenzoate + all-trans-Polyprenyl diphosphate => 4-Hydroxy-3-polyprenylbenzoate. Reaction R05000 (ubiA), as in step 2 of module M00117.
3. 4-Hydroxy-3-polyprenylbenzoate => 2-Polyprenylphenol. Reaction R04985 (YE0265, ubiX), as in step 3 of module M00117.
4. 2-Polyprenylphenol => 2-Polyprenyl-6-hydroxyphenol. 2-Polyprenylphenol + Prephenate + Acceptor <=> 2-Polyprenyl-6-hydroxyphenol + Phenylpyruvate + CO2 + Reduced acceptor (R13439, EC 1.97.1.15). Catalysed by 2-(all-trans-polyprenyl)phenol 6-hydroxylase (prephenate) UbiU: YE0450; 2-(all-trans-polyprenyl)phenol 6-hydroxylase (prephenate) UbiV: YE0449.
5. 2-Polyprenyl-6-hydroxyphenol => 2-Polyprenyl-6-methoxyphenol. Reaction R08769 (ubiG), as in step 5 of module M00117.
6. 2-Polyprenyl-6-methoxyphenol => 2-Methoxy-6-all-trans-polyprenyl-1,4-benzoquinol. 2-Polyprenyl-6-methoxyphenol + Prephenate + Acceptor <=> 2-Methoxy-6-all-trans-polyprenyl-1,4-benzoquinol + Phenylpyruvate + CO2 + Reduced acceptor (R13440, EC 1.97.1.15). Catalysed by 2-(all-trans-polyprenyl)phenol 6-hydroxylase (prephenate) UbiU: YE0450; 2-(all-trans-polyprenyl)phenol 6-hydroxylase (prephenate) UbiV: YE0449.
7. 2-Methoxy-6-all-trans-polyprenyl-1,4-benzoquinol => 5-Methoxy-2-methyl-3-(all-trans-polyprenyl)benzene-1,4-diol. Reaction R09737 (ubiE), as in step 7 of module M00117.
8. 5-Methoxy-2-methyl-3-(all-trans-polyprenyl)benzene-1,4-diol => 3-Demethylubiquinol. 5-Methoxy-2-methyl-3-(all-trans-polyprenyl)benzene-1,4-diol + Prephenate + Acceptor <=> 3-Demethylubiquinol + Phenylpyruvate + CO2 + Reduced acceptor (R13441, EC 1.97.1.15). Catalysed by 2-(all-trans-polyprenyl)phenol 6-hydroxylase (prephenate) UbiU: YE0450; 2-(all-trans-polyprenyl)phenol 6-hydroxylase (prephenate) UbiV: YE0449.
9. 3-Demethylubiquinol => Ubiquinol. Reaction R12657 (ubiG), as in step 9 of module M00117.

Further reactions:
Phylloquinone => Phylloquinol. Phylloquinone + NADH + H+ <=> Phylloquinol + NAD+ (R03816, EC 1.6.5.2). Catalysed by NAD(P)H dehydrogenase (quinone): wrbA (YE1941); NAD(P)H dehydrogenase (quinone): YE1738.
Links 2-Polyprenyl-3-methyl-6-methoxy-1,4-benzoquinone and 2-Polyprenyl-3-methyl-5-hydroxy-6-methoxy-1,4-benzoquinone. 2-Polyprenyl-3-methyl-6-methoxy-1,4-benzoquinone + Reduced acceptor + Oxygen <=> 2-Polyprenyl-3-methyl-5-hydroxy-6-methoxy-1,4-benzoquinone + Acceptor + H2O (R08775, EC 1.14.13.-). Catalysed by 3-demethoxyubiquinol 3-hydroxylase: ubiF.
Menaquinone => Menaquinol. Menaquinone + H+ + NADH <=> Menaquinol + NAD+ (R02964, EC 1.6.5.2). Catalysed by NAD(P)H dehydrogenase (quinone): wrbA; NAD(P)H dehydrogenase (quinone): YE1738.
2-Polyprenyl-6-methoxyphenol + Oxygen <=> 2-Polyprenyl-6-methoxy-1,4-benzoquinone + H2O (R08773, EC 1.14.13.-). Catalysed by 2-octaprenyl-6-methoxyphenol hydroxylase: ubiH.
2-Polyprenyl-6-methoxy-1,4-benzoquinone + S-Adenosyl-L-methionine <=> 2-Polyprenyl-3-methyl-6-methoxy-1,4-benzoquinone + S-Adenosyl-L-homocysteine (R08774). Catalysed by demethylmenaquinone methyltransferase / 2-methoxy-6-polyprenyl-1,4-benzoquinol methylase: ubiE.

Other genes on the map:
YE0451: putative lipid carrier protein [K24843]

Compounds on the reference map, across all species:
L-Tyrosine; 4-Hydroxybenzoate; p-Coumaroyl-CoA; Chorismate; Geranyl diphosphate; Geranylgeranyl diphosphate; Ubiquinol; Ubiquinone; trans-Cinnamate; Homogentisate; 4-Coumarate; Menaquinone; Isochorismate; 3-(4-Hydroxyphenyl)pyruvate; Phylloquinone; alpha-Tocopherol; gamma-Tocopherol; 2-Succinylbenzoate; 4-Hydroxybenzoyl-CoA; 2-Succinylbenzoyl-CoA; Phylloquinol; 1,4-Dihydroxy-2-naphthoate; (R)-3-(4-Hydroxyphenyl)lactate; 4-(beta-D-Glucosyloxy)benzoate; all-trans-Nonaprenyl diphosphate; Phytyl diphosphate; 2-Polyprenylphenol; (1R,6R)-6-Hydroxy-2-succinylcyclohexa-2,4-diene-1-carboxylate; Menaquinol; all-trans-Polyprenyl diphosphate; 4-Hydroxy-3-polyprenylbenzoate; Vitamin K1 epoxide; Spirodilactone; Geranylhydroquinone; 2-Phytyl-1,4-naphthoquinone; delta-Tocopherol; beta-Tocopherol; alpha-Tocotrienol; beta-Tocotrienol; gamma-Tocotrienol; delta-Tocotrienol; 1,4-Dihydroxy-2-naphthoyl-CoA; 2-Methyl-6-phytylquinol; 2,3-Dimethyl-5-phytylquinol; 2-Succinyl-5-enolpyruvyl-6-hydroxy-3-cyclohexene-1-carboxylate; Plastoquinol-9; Futalosine; Dehypoxanthine futalosine; Cyclic dehypoxanthine futalosine; 1,4-Dihydroxy-6-naphthoate; Shikonin; 2-Polyprenyl-6-hydroxyphenol; 2-Polyprenyl-6-methoxyphenol; 3,4-Dihydroxy-5-polyprenylbenzoate; 3-Methoxy-4-hydroxy-5-polyprenylbenzoate; 2-Polyprenyl-3-methyl-6-methoxy-1,4-benzoquinone; 2-Polyprenyl-3-methyl-5-hydroxy-6-methoxy-1,4-benzoquinone; 2-Methyl-6-solanyl-1,4-benzoquinol; Geranyl-hydroxybenzoate; 3''-Hydroxy-geranylhydroquinone; Deoxyshikonin; Dihydroechinofuran; Dihydroshikonofuran; Demethylmenaquinol; 2-Methoxy-6-all-trans-polyprenyl-1,4-benzoquinol; 5-Methoxy-2-methyl-3-(all-trans-polyprenyl)benzene-1,4-diol; 2,3-Epoxymenaquinone; 6-Geranylgeranyl-2-methylbenzene-1,4-diol; 6-Geranylgeranyl-2,3-dimethylbenzene-1,4-diol; 3-[(1-Carboxyvinyl)oxy]benzoate; 6-Amino-6-deoxyfutalosine; Demethylphylloquinol; 3-Demethylubiquinol; 2-Carboxy-1,4-naphthoquinone

Modules complete in this genome:
Menaquinone biosynthesis, chorismate (+ polyprenyl-PP) => menaquinol (M00116)
Ubiquinone biosynthesis, prokaryotes, chorismate (+ polyprenyl-PP) => ubiquinol (M00117)
Ubiquinone biosynthesis, O2-independent, prokaryotes, chorismate (+ polyprenyl-PP) => ubiquinol (M00989)

Related pathways:
Oxidative phosphorylation; Phenylalanine, tyrosine and tryptophan biosynthesis; Terpenoid backbone biosynthesis
